# Streptomycin biosynthesis - Pseudoalteromonas maricaloris SCSIO 43202
KEGG pathway pfli00521
Organism: Pseudoalteromonas maricaloris SCSIO 43202 (Prokaryotes > Bacteria > other Gammaproteobacteria > Pseudoalteromonas)
The steps and any description are KEGG's general ones. This genome's genes are matched to them by orthology.
Class: Metabolism > Biosynthesis of other secondary metabolites

dTDP-L-Rha biosynthesis, Glc-1P => dTDP-L-Rha (module M00793, complete in this genome)
(1) D-Glucose 1-phosphate => dTDP-glucose. dTTP + D-Glucose 1-phosphate <=> Diphosphate + dTDP-glucose (R02328, EC 2.7.7.24). Catalysed by glucose-1-phosphate thymidylyltransferase: rfbA (CTT31_02800).
(2) dTDP-glucose => dTDP-4-oxo-6-deoxy-D-glucose. dTDP-glucose <=> dTDP-4-oxo-6-deoxy-D-glucose + H2O (R06513, EC 4.2.1.46). Catalysed by dTDP-glucose 4,6-dehydratase: rfbB (CTT31_02795).
(3) dTDP-4-oxo-6-deoxy-D-glucose <=> dTDP-4-dehydro-beta-L-rhamnose (R06514, EC 5.1.3.13). Catalysed by dTDP-4-dehydrorhamnose 3,5-epimerase: rfbC (CTT31_02805).
(4) dTDP-4-dehydro-beta-L-rhamnose => dTDP-L-rhamnose. dTDP-L-rhamnose + NADP+ <=> dTDP-4-dehydro-beta-L-rhamnose + NADPH + H+ (R02777, EC 1.1.1.133). Catalysed by dTDP-4-dehydrorhamnose reductase: rfbD (CTT31_02810).

Further reactions
  D-Glucose 1-phosphate <=> D-Glucose 6-phosphate (R08639, EC 5.4.2.2). Catalysed by phosphoglucomutase: CTT31_09295.
  1D-myo-Inositol 3-phosphate => myo-Inositol. 1D-myo-Inositol 3-phosphate + H2O <=> myo-Inositol + Orthophosphate (R01187, EC 3.1.3.25). Catalysed by myo-inositol-1(or 4)-monophosphatase: CTT31_15380.
  D-Glucose => D-Glucose 6-phosphate. ATP + D-Glucose <=> ADP + D-Glucose 6-phosphate (R00299, EC 2.7.1.2). Catalysed by glucokinase: glk (CTT31_07155); glucokinase: CTT31_17880.

Modules complete in this genome
  dTDP-L-Rha biosynthesis, Glc-1P => dTDP-L-Rha (M00793)
